AGORA2 Clostridioides difficile M120: Stickland reaction
Organism: Clostridioides difficile M120
5 reactions.

1. Betaine reductase, EC 1.21.4.4
   glycine betaine + 2 H+ + NADH + phosphate → Acetyl phosphate + H2O + NAD+ + trimethylamine  (cytosol)

2. Glycine reductase, EC 1.21.4.2
   Glycine + 2 H+ + NADH + phosphate → Acetyl phosphate + H2O + NAD+ + Ammonium  (cytosol)

3. L-isoleucine Stickland reaction, second step
   3-methyl-2-oxopentanoate + H2O + NAD+ → 2-methylbutyrate + CO2 + H+ + NADH  (cytosol)

4. L-leucine Stickland reaction, second step
   4-methyl-2-oxopentanoate + H2O + NAD+ → CO2 + H+ + Isovalerate, 3-Methylbutanoate + NADH  (cytosol)

5. L-valine Stickland reaction, second step
   3-methyl-2-oxobutanoate + H2O + NAD+ → CO2 + H+ + Isobutyrate, 2-Methylpropanoate + NADH  (cytosol)